Taurine and hypotaurine metabolism in Mycobacterium avium subsp. paratuberculosis K-10
Subsystem of KBase model GCF_000007865.1, a genome-scale metabolic model of Mycobacterium avium subsp. paratuberculosis K-10. It holds 3 reactions and 3 genes.
The model file names no subsystems; reactions are grouped by the subsystem or pathway that their identifiers have in BiGG, VMH, KEGG or MetaCyc, so a group may be only a fragment of its pathway.

- ATP + Acetate <-> ADP + Acetylphosphate in the cytosol. ATP:acetate phosphotransferase (EC 2.7.2.1, 2.7.2.15), encoded by MAP_RS19935. KEGG R00315.
- Phosphate + Acetyl-CoA <-> CoA + Acetylphosphate in the cytosol. acetyl-CoA:phosphate acetyltransferase (EC 2.3.1.8), encoded by MAP_RS19930. KEGG R00230.
- O2 + 2-Oxoglutarate + Taurine -> CO2 + Succinate + Sulfite + Aminoacetaldehyde in the cytosol. Taurine, 2-oxoglutarate:O2 oxidoreductase (sulfite-forming) (EC 1.14.11.17), encoded by MAP_RS19120. KEGG R05320.